iPS189_v4 (Waschina/gapseqEval): Exchange/demand reaction
Organism: Mycoplasmoides genitalium G37
51 reactions and 64 genes.
The model file names no subsystems; reactions are grouped by the subsystem or pathway that their identifiers have in BiGG, VMH, KEGG or MetaCyc, so a group may be only a fragment of its pathway.

reaction | equation | compartment | EC | gene rule | PMID
EX_zn2(e): Export of zn2 | Zinc <=> | extracellular | - | MG026 and MG070 and MG081 and MG082 and MG083 and MG087 and MG088 and MG089 and MG090 and MG092 and MG093 and MG106 and MG142 and MG150 and MG151 and MG152 and MG153 and MG154 and MG155 and MG156 and MG157 and MG158 and MG159 and MG160 and MG161 and MG162 and MG163 and MG164 and MG165 and MG166 and MG167 and MG168 and MG169 and MG172 and MG173 and MG174 and MG175 and MG176 and MG178 and MG196 and MG197 and MG198 and MG232 and MG234 and MG257 and MG258 and MG311 and MG325 and MG361 and MG362 and MG363 and MG417 and MG418 and MG424 and MG426 and MG433 and MG435 and MG444 and MG446 and MG451 and MG466 and MG473 and MG481 and MG522 | -
Boundary reactions, extracellular, both ways: Acetate; N-Acetyl-D-glucosamine; Adenine; 2-Oxoglutarate; Arbutin; Calcium; cellobiose; Cys-Gly; Chloride; CO2; Coenzyme A; Co2+; Cytosine; Cu2+; dATP; Fe2+; Fe3+; Folate; D-Fructose; D-Galactose; D-Glucosamine; Glycerol 3-phosphate; Glycerol; GTP; H2O; H+; Potassium; Maltose; D-Mannose; Magnesium; Mn2+; D-Mannitol; Molybdate; Menaquinone 7; Nicotinate; Ammonium; Nickel; Phosphate; Propionate (n-C3:0); Putrescine; Pyridoxal; Riboflavin; Salicin; Sulfate; Spermidine; Sucrose; Thiamin; Thymidine; Trehalose; Uracil.

Genes: MG026, MG070, MG081, MG082, MG083, MG087, MG088, MG089, MG090, MG092, MG093, MG106, MG142, MG150, MG151, MG152, MG153, MG154, MG155, MG156, MG157, MG158, MG159, MG160, MG161, MG162, MG163, MG164, MG165, MG166, MG167, MG168, MG169, MG172, MG173, MG174, MG175, MG176, MG178, MG196, MG197, MG198, MG232, MG234, MG257, MG258, MG311, MG325, MG361, MG362, MG363, MG417, MG418, MG424, MG426, MG433, MG435, MG444, MG446, MG451, MG466, MG473, MG481, MG522